Galactose metabolism in Arabidopsis thaliana
Subsystem of Model Exported from COBRA Toolbox (emilpaulitz/PCM), a genome-scale metabolic model of Arabidopsis thaliana. It holds 7 reactions and 10 genes.

1. galactosylglycerol galactohydrolase, EC 3.2.1.22
   H2O, water + 3-beta-D-Galactosyl-sn-glycerol -> Glycerol + D-Galactose  (chloroplast)
   Note: Evidence and GPR from Uniprot or BRENDA

2. D-galactose 1-epimerase;, EC 5.1.3.3
   D-Galactose <-> alpha-D-Galactose  (chloroplast)
   Genes: unknown gene
   Note: Unclear enzyme, but required to connect metabolism

3. ATP:alpha-D-galactose 1-phosphotransferase, EC 2.7.1.6
   Adenosine 5-triphosphate + H+, proton + alpha-D-Galactose <-> Adenosine 5-diphosphate + alpha-D-Galactose 1-phosphate  (chloroplast)
   Genes: Potri.008G102800 or Potri.010G148100
   Note: Evidence and GPR from Uniprot or BRENDA

4. UDP-glucose:alpha-D-galactose-1-phosphate uridylyltransferase, EC 2.7.7.12
   UDP-Glucose + alpha-D-Galactose 1-phosphate <-> UDP-alpha-D-galactose + 2 H+, proton + Glucose 1-phosphate  (chloroplast)
   Note: Evidence and GPR from Uniprot or BRENDA

5. UTP:alpha-D-galactose-1-phosphate uridylyltransferase, EC 2.7.7.10, 2.7.7.64
   Uridine triphosphate + alpha-D-Galactose 1-phosphate <-> Diphosphate, Pyrophosphate + UDP-alpha-D-galactose + H+, proton  (chloroplast)
   Genes: Potri.002G077400 or Potri.005G183200 or Potri.019G034400 or Potri.006G233200
   Note: Evidence and GPR from Uniprot or BRENDA

6. alpha-D-Glucose 1-phosphate 1,6-phosphomutase, EC 5.4.2.2
   2 H+, proton + Glucose 1-phosphate <-> alpha-D-Glucose 6-phosphate  (chloroplast)
   Genes: H0E87_021883 or H0E87_025406 or lcl_JACEGQ020000012.1_prot_KAH8492490.1_157 or lcl_JACEGQ020000015.1_prot_KAH8486384.1_194

7. sucrose glucohydrolase, EC 3.2.1.10, 3.2.1.20, 3.2.1.26, 3.2.1.48
   H2O, water + Sucrose -> Glucose + D-Fructose  (chloroplast)
   Note: Evidence and GPR from Uniprot or BRENDA